553199.9 (emmamglass/PATHGENN): Pyrimidine metabolism
Organism: Cutibacterium acnes SK137
66 reactions and 55 genes.
The model file names no subsystems; reactions are grouped by the subsystem or pathway that their identifiers have in BiGG, VMH, KEGG or MetaCyc, so a group may be only a fragment of its pathway.
Gene identifiers with a prefix, such as sfa:Sfla_2548, appear to be sequence matches in KEGG and can belong to other species.

1. 5-Methylcytosine aminohydrolase (rxn01025_c), EC 3.5.4.1
   5-Methylcytosine + H2O + H+ <=> Thymine + NH3  (cytosol)
   Genes: sfa:Sfla_2548

2. Thymidine:Phosphate Deoxy-Alpha-D-Ribosyltransferase (rxn01146_c), EC 2.4.2.2, 2.4.2.4
   Phosphate + Thymidine <=> deoxyribose-1-phosphate + Thymine  (cytosol)
   Genes: pac:PPA1367

3. deoxyuridine:orthophosphate 2-deoxy-D-ribosyltransferase (rxn01799_c), EC 2.4.2.1, 2.4.2.23, 2.4.2.3
   Phosphate + Deoxyuridine <=> Uracil + deoxyribose-1-phosphate  (cytosol)
   Genes: pak:HMPREF0675_4775 or pac:PPA1367

4. UMP diphosphorylase (rxn29942_c), EC 2.4.2.9
   Uracil + PRPP => PPi + H+ + UMP  (cytosol)
   Genes: pak:HMPREF0675_4055 or pac:PPA2184

5. Ump Kinase (rxn32095_c), EC 2.7.4.14, 2.7.4.22, 2.7.4.4
   UMP + ATP + H+ <=> UDP + ADP  (cytosol)
   Genes: pac:PPA1209 or pac:PPA1519

6. Rxnqt-4150 (rxn31059_c), EC 3.1.3.5
   H2O + UMP => Uridine + Phosphate  (cytosol)
   Genes: orm:HTY61_18995 or bana:BARAN1_0251 or bln:Blon_2163 or cub:BJK06_09570 or pak:HMPREF0675_5149 or pac:PPA2097

7. Cytidine Deaminase (rxn33463_c), EC 3.5.4.5
   H2O + H+ + Cytidine <=> NH3 + Uridine  (cytosol)
   Genes: dau:Daud_2046 or pak:HMPREF0675_4783

8. ITP:uridine 5'-phosphotransferase (rxn00715_c), EC 2.7.1.48
   ITP + Uridine <=> H+ + IDP + UMP  (cytosol)
   Genes: pak:HMPREF0675_4778 or brx:BH708_06830

9. ITP:cytidine 5'-phosphotransferase (rxn00707_c), EC 2.7.1.48
   ITP + Cytidine <=> CMP + H+ + IDP  (cytosol)
   Genes: pak:HMPREF0675_4778 or brx:BH708_06830

10. dUTP:uridine 5'-phosphotransferase (rxn01679_c), EC 2.7.1.48
   Uridine + dUTP <=> H+ + UMP + dUDP  (cytosol)
   Genes: pak:HMPREF0675_4778 or brx:BH708_06830

11. dGTP:uridine 5'-phosphotransferase (rxn01370_c), EC 2.7.1.48
   dGTP + Uridine <=> H+ + UMP + dGDP  (cytosol)
   Genes: pak:HMPREF0675_4778 or brx:BH708_06830

12. GTP:uridine 5'-phosphotransferase (rxn38833_c), EC 2.7.1.48
   GTP + Uridine <=> GDP + H+ + UMP  (cytosol)
   Genes: pak:HMPREF0675_4778 or brx:BH708_06830

13. UTP:uridine 5'-phosphotransferase (rxn00712_c), EC 2.7.1.48
   UTP + Uridine <=> UDP + H+ + UMP  (cytosol)
   Genes: pak:HMPREF0675_4778 or brx:BH708_06830

14. dCTP:uridine 5'-phosphotransferase (rxn01674_c), EC 2.7.1.48
   Uridine + dCTP <=> H+ + UMP + dCDP  (cytosol)
   Genes: pak:HMPREF0675_4778 or brx:BH708_06830

15. dTTP:uridine 5'-phosphotransferase (rxn01516_c), EC 2.7.1.48
   Uridine + TTP <=> H+ + UMP + dTDP  (cytosol)
   Genes: pak:HMPREF0675_4778 or brx:BH708_06830

16. ATP:uridine 5'-phosphotransferase (rxn38831_c), EC 2.7.1.48
   ATP + Uridine <=> ADP + H+ + UMP  (cytosol)
   Genes: pak:HMPREF0675_4778 or brx:BH708_06830

17. dATP:uridine 5'-phosphotransferase (rxn01129_c), EC 2.7.1.48
   dATP + Uridine <=> H+ + UMP + dADP  (cytosol)
   Genes: pak:HMPREF0675_4778 or brx:BH708_06830

18. dATP:cytidine 5'-phosphotransferase (rxn01128_c), EC 2.7.1.48
   dATP + Cytidine <=> CMP + H+ + dADP  (cytosol)
   Genes: pak:HMPREF0675_4778 or brx:BH708_06830

19. Thymidylate Kinase (rxn33672_c), EC 2.7.4.12, 2.7.4.13, 2.7.4.9
   ATP + H+ + dTMP <=> dTDP + ADP  (cytosol)
   Genes: erz:ER308_07000 or pak:HMPREF0675_3289 or fsy:FsymDg_4341

20. dTTP:cytidine 5'-phosphotransferase (rxn01515_c), EC 2.7.1.48
   TTP + Cytidine <=> CMP + H+ + dTDP  (cytosol)
   Genes: pak:HMPREF0675_4778 or brx:BH708_06830

21. Dtdp Phosphotransferase (rxn32898_c), EC 2.7.4.6
   ATP + dTDP <=> ADP + TTP  (cytosol)
   Genes: pak:HMPREF0675_3888

22. Cytidylate Kinase (rxn28376_c), EC 2.7.4.14, 2.7.4.25
   dCMP + ATP + H+ <=> dCDP + ADP  (cytosol)
   Genes: pac:PPA1209

23. 2'-Deoxycytidine diphosphate:oxidized-thioredoxin 2'-oxidoreductase (rxn30430_c), EC 1.17.4.1
   CDP + trdrd <=> H2O + dCDP + trdox  (cytosol)
   Genes: pak:HMPREF0675_5178 or pak:HMPREF0675_4085 or nbv:T478_1341 or pac:PPA2122

24. dCTP:cytidine 5'-phosphotransferase (rxn01705_c), EC 2.7.1.48
   dCTP + Cytidine <=> CMP + H+ + dCDP  (cytosol)
   Genes: pak:HMPREF0675_4778 or brx:BH708_06830

25. Dcdp Phosphotransferase (rxn32308_c), EC 2.7.4.6
   ATP + dCDP <=> ADP + dCTP  (cytosol)
   Genes: pak:HMPREF0675_3888

26. 2'-Deoxyuridine 5'-diphosphate:oxidized-thioredoxin (rxn30431_c), EC 1.17.4.1
   trdrd + UDP <=> dUDP + trdox + H2O  (cytosol)
   Genes: pak:HMPREF0675_5178 or pak:HMPREF0675_4085 or nbv:T478_1341 or pac:PPA2122

27. ATP:dUMP phosphotransferase (rxn30447_c), EC 2.7.4.4, 2.7.4.9
   ATP + H+ + dUMP <=> ADP + dUDP  (cytosol)
   Genes: erz:ER308_07000 or pak:HMPREF0675_3289 or fsy:FsymDg_4341

28. dUTP:cytidine 5'-phosphotransferase (rxn01706_c), EC 2.7.1.48
   dUTP + Cytidine <=> CMP + H+ + dUDP  (cytosol)
   Genes: pak:HMPREF0675_4778 or brx:BH708_06830

29. Dudp Phosphotransferase (rxn33340_c), EC 2.7.4.6
   ATP + dUDP <=> ADP + dUTP  (cytosol)
   Genes: pak:HMPREF0675_3888

30. Dutp Pyrophosphatase (rxn32257_c), EC 3.6.1.19, 3.6.1.23
   dUTP + H2O => PPi + 2 H+ + dUMP  (cytosol)
   Genes: cst:CLOST_0588 or pac:PPA0543 or pak:HMPREF0675_4723 or pak:HMPREF0675_4114

31. 5,10-Methylenetetrahydrofolate:dUMP C-methyltransferase (rxn32556_c), EC 2.1.1.45
   5-10-Methylenetetrahydrofolate + dUMP => dTMP + Dihydrofolate  (cytosol)
   Genes: pak:HMPREF0675_4722

32. ATP:thymidine 5'-phosphotransferase (rxn01143_c), EC 2.7.1.21
   Thymidine + ATP <=> dTMP + ADP + H+  (cytosol)
   Genes: pac:PPA1049

33. 5'-nucleotidase (dTMP) (rxn29955_c), EC 3.1.3.35, 3.1.3.5
   H2O + dTMP => Phosphate + Thymidine  (cytosol)
   Genes: orm:HTY61_18995 or bana:BARAN1_0251 or bln:Blon_2163 or cub:BJK06_09570 or pak:HMPREF0675_5149 or pac:PPA2097

34. ATP:deoxyuridine 5'-phosphotransferase (rxn01518_c), EC 2.7.1.21
   Deoxyuridine + ATP <=> ADP + H+ + dUMP  (cytosol)
   Genes: pac:PPA1049

35. 5'-Nucleotidase (Dump) (rxn29956_c), EC 3.1.3.5
   H2O + dUMP => Phosphate + Deoxyuridine  (cytosol)
   Genes: orm:HTY61_18995 or bana:BARAN1_0251 or bln:Blon_2163 or cub:BJK06_09570 or pak:HMPREF0675_5149 or pac:PPA2097

36. Deoxycytidine aminohydrolase (rxn01800_c), EC 3.5.4.14, 3.5.4.5
   H2O + H+ + Deoxycytidine <=> NH3 + Deoxyuridine  (cytosol)
   Genes: dau:Daud_2046 or pak:HMPREF0675_4783

37. Dcmp Aminohydrolase (rxn31917_c), EC 3.5.4.12
   H2O + H+ + dCMP <=> NH3 + dUMP  (cytosol)
   Genes: pak:HMPREF0675_5010

38. Thioredoxin Reductase (Nadph) (rxn32758_c), EC 1.6.4.5, 1.8.1.9
   NADPH + H+ + trdox <=> NADP + trdrd  (cytosol)
   Genes: pac:PPA2309 or tac:Ta0984 or tfa:BW733_11380 or sync:CB0101_05815

39. dGTP:cytidine 5'-phosphotransferase (rxn01510_c), EC 2.7.1.48
   dGTP + Cytidine <=> CMP + H+ + dGDP  (cytosol)
   Genes: pak:HMPREF0675_4778 or brx:BH708_06830

40. Cytosine aminohydrolase (rxn00717_c), EC 3.5.4.1
   Cytosine + H2O + H+ => Uracil + NH3  (cytosol)
   Genes: sfa:Sfla_2548

41. Cytidylate Kinase (rxn27766_c), EC 2.7.4.14, 2.7.4.25
   CMP + ATP + H+ <=> CDP + ADP  (cytosol)
   Genes: pac:PPA1209

42. ATP:CDP phosphotransferase (rxn32981_c), EC 2.7.4.6
   ATP + CDP <=> ADP + CTP  (cytosol)
   Genes: pak:HMPREF0675_3888

43. ODCase (rxn38244_c), EC 4.1.1.23
   Orotidylic acid + H+ => CO2 + UMP  (cytosol)
   Genes: pak:HMPREF0675_4062

44. CARBPSYN-RXN (rxn38060_c), EC 6.3.5.5
   H2O + 2 ATP + L-Glutamine + H2CO3 => Carbamoylphosphate + 2 ADP + Phosphate + L-Glutamate + 2 H+  (cytosol)
   Genes: haxi:HAALTHF_04080n or pac:PPA0999 or pak:HMPREF0675_4059

45. ASPCARBTRANS-RXN (rxn35448_c), EC 2.1.3.2
   L-Aspartate + Carbamoylphosphate => N-Carbamoyl-L-aspartate + Phosphate + H+  (cytosol)
   Genes: pak:HMPREF0675_4056

46. Dihydroorotase (rxn35449_c), EC 3.5.2.3
   H+ + N-Carbamoyl-L-aspartate <=> H2O + S-Dihydroorotate  (cytosol)
   Genes: pak:HMPREF0675_4057 or pphr:APZ00_20045

47. Dihydroorotate Dehydrogenase (Ambiguous) (rxn38082_c), EC 1.3.3.1, 1.3.98.1
   S-Dihydroorotate + O2 => Orotate + H2O2  (cytosol)
   Genes: pak:HMPREF0675_3201

48. (S)-Dihydroorotate:Nad+ Oxidoreductase (rxn01361_c), EC 1.3.1.14, 1.3.3.2
   NAD + S-Dihydroorotate <=> NADH + H+ + Orotate  (cytosol)
   Genes: dpi:BN4_10892 or pak:HMPREF0675_4061

49. OPRT (rxn38243_c), EC 2.4.2.10
   PPi + H+ + Orotidylic acid <=> PRPP + Orotate  (cytosol)
   Genes: pak:HMPREF0675_4063

50. P1,P4-Bis(5'-Uridyl)-Tetraphosphate Uridylohydrolase (rxn00714_c), EC 3.6.1.17
   UppppU + H2O => UTP + H+ + UMP  (cytosol)
   Genes: tth:TT_C1859

51. CTP synthase (rxn33242_c), EC 6.3.4.2
   UTP + H2O + ATP + L-Glutamine => CTP + ADP + Phosphate + L-Glutamate + 2 H+  (cytosol)
   Genes: hhm:BN341_18130 or pac:PPA1390

52. Utp:Ammonia Ligase (Adp-Forming) (rxn32058_c), EC 6.3.4.2
   ATP + NH3 + UTP => ADP + Phosphate + CTP + 2 H+  (cytosol)
   Genes: hhm:BN341_18130 or pac:PPA1390

53. UTP:cytidine 5'-phosphotransferase (rxn00368_c), EC 2.7.1.48
   UTP + Cytidine <=> UDP + CMP + H+  (cytosol)
   Genes: pak:HMPREF0675_4778 or brx:BH708_06830

54. ATP:UDP phosphotransferase (rxn33550_c), EC 2.7.4.6
   ATP + UDP <=> ADP + UTP  (cytosol)
   Genes: pak:HMPREF0675_3888

55. 5'-Nucleotidase (Dcmp) (rxn29952_c), EC 3.1.3.-, 3.1.3.5
   H2O + dCMP => Deoxycytidine + Phosphate  (cytosol)
   Genes: orm:HTY61_18995 or bana:BARAN1_0251 or bln:Blon_2163 or cub:BJK06_09570 or pak:HMPREF0675_5149 or pac:PPA2097

56. Cytidine-5'-Monophosphate Phosphohydrolase (rxn32982_c), EC 3.1.3.5, 3.1.3.91
   H2O + CMP => Cytidine + Phosphate  (cytosol)
   Genes: orm:HTY61_18995 or bana:BARAN1_0251 or bln:Blon_2163 or cub:BJK06_09570 or pak:HMPREF0675_5149 or pac:PPA2097

57. ATP:cytidine 5'-phosphotransferase (rxn00365_c), EC 2.7.1.-, 2.7.1.213, 2.7.1.48
   ATP + Cytidine <=> ADP + CMP + H+  (cytosol)
   Genes: pak:HMPREF0675_4778 or brx:BH708_06830

58. GTP:cytidine 5'-phosphotransferase (rxn00369_c), EC 2.7.1.-, 2.7.1.48
   GTP + Cytidine <=> GDP + CMP + H+  (cytosol)
   Genes: pak:HMPREF0675_4778 or brx:BH708_06830

59. 2',3'-Cyclic UMP 3'-nucleotidohydrolase (rxn19341_c), EC 3.1.4.16
   2',3'-Cyclic UMP + H2O <=> 3'-UMP + H+  (cytosol)
   Genes: pak:HMPREF0675_4924 or dge:Dgeo_0627

60. 3'-nucleotidase (3'-UMP) (rxn17767_c), EC 3.1.3.6
   H2O + 3'-UMP => Phosphate + Uridine  (cytosol)
   Genes: pak:HMPREF0675_4924 or dge:Dgeo_0627

61. 2',3'-Cyclic CMP 3'-nucleotidohydrolase (rxn19340_c), EC 3.1.4.16
   2',3'-Cyclic CMP + H2O <=> 3'-CMP + H+  (cytosol)
   Genes: pak:HMPREF0675_4924 or dge:Dgeo_0627

62. 3'-nucleotidase (3'-cMP) (rxn17766_c), EC 3.1.3.6
   H2O + 3'-CMP => Phosphate + Cytidine  (cytosol)
   Genes: pak:HMPREF0675_4924 or dge:Dgeo_0627

63. Beta-ureidopropionase (rxn33392_c), EC 3.5.1.6
   3-Ureidopropanoate + H2O + 2 H+ => CO2 + NH3 + beta-Alanine  (cytosol)
   Genes: pak:HMPREF0675_5230

64. 3-Ureidoisobutyrate amidohydrolase (rxn15490_c), EC 3.5.1.6
   3-Ureidoisobutyrate + H2O + 2 H+ => L-3-Amino-isobutyrate + CO2 + NH3  (cytosol)
   Genes: pak:HMPREF0675_5230

65. Atp:2'-Deoxy-5-Hydroxymethylcytidine-5'-Diphosphate Phosphotransferase (rxn00107_c), EC 2.7.4.6
   2'-Deoxy-5-hydroxymethylcytidine-5'-diphosphate + ATP <=> 2'-Deoxy-5-hydroxymethylcytidine-5'-triphosphate + ADP  (cytosol)
   Genes: pak:HMPREF0675_3888

66. 3-Hydroxypropionate:Nadp+ Oxidoreductase (rxn16149_c), EC 1.1.1.-, 1.1.1.298
   Hydracrylic acid + NADP <=> NADPH + H+ + 3-Oxopropanoate  (cytosol)
   Genes: rbar:AWN76_013280 or gba:J421_2815